# Nitrogen cycle - Pseudomonas corrugata
KEGG pathway pcg01310
Organism: Pseudomonas corrugata (Prokaryotes > Bacteria > other Gammaproteobacteria > Pseudomonas)
Genes are placed on KEGG's reference pathway by orthology. The organism may not use every step.
Only part of this genome's gene assignments is listed here.
Class: Pathway map

Dissimilatory nitrate reduction, nitrate => ammonia (module M00530, complete in this genome)
1) Nitrate => Nitrite. Nitrite + Acceptor + H2O <=> Nitrate + Reduced acceptor (R00798, EC 1.7.99.-). Catalysed by nitrate reductase / nitrite oxidoreductase, alpha subunit: narZ (AXG94_03385); nitrate reductase / nitrite oxidoreductase, beta subunit: narH (AXG94_03380); assimilatory nitrate reductase catalytic subunit: AXG94_24365; nitrate reductase gamma subunit: AXG94_03370. Alternatively: Nitrate + Hydroquinone <=> Nitrite + Quinone + H2O (R09497, EC 1.7.5.1). Catalysed by nitrate reductase / nitrite oxidoreductase, alpha subunit: narZ; nitrate reductase / nitrite oxidoreductase, beta subunit: narH; nitrate reductase gamma subunit: AXG94_03370.
2) Nitrite => Ammonia. Reaction R00787 or R05712.

Modules complete in this genome
- Denitrification, nitrate => nitrogen (M00529)
- Assimilatory nitrate reduction, nitrate => ammonia (M00531)
- Dissimilatory nitrate reduction, nitrate => ammonia (M00530)
